# Mismatch repair - Streptomyces sp. PAMC 26508
KEGG pathway strp03430
Organism: Streptomyces sp. PAMC 26508 (Prokaryotes > Bacteria > Actinomycetota > Streptomyces)
Derived from the reference map by orthology, which does not show that the pathway is active here.
Class: Genetic Information Processing > Replication and repair

## Genes
* F750_4365: ATP-dependent DNA helicase UvrD/PcrA [K03657; EC 5.6.2.4]
* F750_4710: ATP-dependent DNA helicase [K03657; EC 5.6.2.4]
* F750_4715: ATP-dependent DNA helicase UvrD/PcrA [K03657; EC 5.6.2.4]
* F750_4591: exodeoxyribonuclease VII large subunit [K03601; EC 3.1.11.6]
* F750_4590: exodeoxyribonuclease VII small subunit [K03602; EC 3.1.11.6]
* F750_2511: putative single-strand DNA-binding protein [K03111]
* F750_3603: single-stranded DNA-binding protein [K03111]
* F750_1925: DNA polymerase III alpha subunit [K02337; EC 2.7.7.7]
* F750_3369: DNA polymerase III beta subunit [K02338; EC 2.7.7.7]
* F750_3570: DNA polymerase III beta subunit [K02338; EC 2.7.7.7]
* F750_3751: DNA polymerase III subunits gamma and tau [K02343; EC 2.7.7.7]
* F750_2382: DNA polymerase III delta subunit [K02340; EC 2.7.7.7]
* F750_3299: DNA polymerase III delta prime subunit [K02341; EC 2.7.7.7]
* F750_1314: putative DNA polymerase III [K02342; EC 2.7.7.7]
* F750_1689: DNA polymerase III epsilon subunit [K02342; EC 2.7.7.7]
* F750_5670: putative DNA polymerase III epsilon subunit [K02342; EC 2.7.7.7]
* F750_4988: DNA ligase [K01972; EC 6.5.1.2]
* F750_5989: DNA ligase [K01972; EC 6.5.1.2]
